One subsystem of Coproplasma_stercorigallinarum_corn_gapFilled_adapted (ParkinsonLab/Chicken_microbiome), a genome-scale metabolic model of an organism or community that the file does not name: 3 reactions and 1 gene.

- ATP + L-Homoserine => H+ + ADP + O-Phospho-L-homoserine in the cytosol. ATP:L-homoserine O-phosphotransferase (EC 2.7.1.39), no gene assigned.
- H2O + O-Phospho-L-homoserine <=> Phosphate + L-Threonine in the cytosol. O-phospho-L-homoserine phosphate-lyase (adding water;L-threonine-forming) (EC 4.2.3.1), encoded by k141_1257_1127_60.
- H2O + 4-(Phosphonooxy)-threonine <=> Phosphate + 4-Hydroxy-L-threonine in the cytosol. O-Phospho-4-hydroxy-L-threonine phospho-lyase (adding water) (EC 4.2.3.1), encoded by k141_1257_1127_60.

Subsystem: L-threonine biosynthesis